Exchange and demand reactions in Candidatus Hoaglandella endobia
Subsystem of 1778263.0 (lanl/friendlyNets), a genome-scale metabolic model of Candidatus Hoaglandella endobia. It holds 69 reactions.

Boundary reactions, extracellular space, both ways: H+; PPi; Salicin; GLUM; D-Fructose; D-Mannitol; Maltose; Zn2+; Sucrose; Dulcose; N-Acetyl-D-glucosamine; Ursin; Sorbitol; D-Mannose; Phosphate; Mn2+; Co2+; D-Glucose; TRHL; Mg; H2O; fe3; O2; CO2.

Boundary reactions, cytosol, leaves the system: Biomass; glycogen(n-1); S-Adenosyl-4-methylthio-2-oxobutanoate.

Boundary reactions, extracellular space, enters the system: L-Lysine; NADP; Thiamin; dTMP; Ciliatine; Ala-Gln; gly-pro-L; Spermidine; Folate; Riboflavin; Nicotinamide ribonucleotide; Chorismate; L-Tryptophan; AMP; K+; Cu2+; GSH; meso-2,6-Diaminopimelate; HYXN; Ca2+; Putrescine; CoA; Ala-Leu; Ala-His; BET; 8-Amino-7-oxononanoate; Heme; L-Tyrosine; Glycogen; Cl-; ala-L-Thr-L; met-L-ala-L; L-Isoleucine; Fe2+; L-Arginine; gly-asn-L; S-Adenosyl-L-methionine; L-Phenylalanine; 4-Hydroxybenzoate; 1,2-Diacyl-sn-glycerol dioctadecanoyl; Ala-Ala.

Boundary reactions, extracellular space, leaves the system: 7-8-Diaminononanoate.